Model Exported from COBRA Toolbox (emilpaulitz/PCM): MetaCyc:L-glutamine degradation I
Organism: an organism or community that the file does not name
4 reactions and 4 genes.

- H2O, water + Glutamine + 2.9571 prot_G00567 => Glutamate + Ammonia in the chloroplast. L-glutamine amidohydrolase (EC 1.4.7.1, 2.6.1.85, 6.3.4.2, 6.3.5.5), encoded by ATAre_2_2G28020.
- H2O, water + Glutamine + 5.08203 prot_G00511 => Glutamate + Ammonia in the chloroplast. L-glutamine amidohydrolase (EC 1.4.7.1, 2.6.1.85, 6.3.4.2, 6.3.5.5), encoded by ATAre_2_2G40050.
- H2O, water + Glutamine + 5.05549 prot_G01383 => Glutamate + Ammonia in the chloroplast. L-glutamine amidohydrolase (EC 1.4.7.1, 2.6.1.85, 6.3.4.2, 6.3.5.5), encoded by ATAre_2_5G13040.
- H2O, water + Glutamine + 6.92521 prot_G01264 => Glutamate + Ammonia in the chloroplast. L-glutamine amidohydrolase (EC 1.4.7.1, 2.6.1.85, 6.3.4.2, 6.3.5.5), encoded by ATAre_2_5G51770.